Glycolysis/gluconeogenesis in Eggerthella lenta DSM 2243
Subsystem of AGORA2 Eggerthella lenta DSM 2243, a genome-scale metabolic model of Eggerthella lenta DSM 2243, version 2.01. It holds 20 reactions and 19 genes.

- Acetate + ATP + CoA → Acetyl-CoA + AMP + Diphosphate in the cytosol. Acetyl Coenzyme A Synthetase (EC 6.2.1.1), encoded by g.1738.peg.2176 or g.1738.peg.1550.
- S-Acetyldihydrolipoamide + CoA ⇌ Acetyl-CoA + dihydrolipoamide in the cytosol. pyruvate dehydrogenase (dihydrolipoamide) reversible (EC 2.3.1.12), no gene assigned.
- dihydrolipoamide + NAD+ → H+ + lipoamide + NADH in the cytosol. pyruvate dehydrogenase (dihydrolipoamide dehydrogenase) (EC 1.8.1.4), encoded by g.1738.peg.826 or g.1738.peg.619.
- Ethanol + NAD+ ⇌ Acetaldehyde + H+ + NADH in the cytosol. alcohol dehydrogenase (ethanol) (EC 1.1.1.1, 1.1.1.71), encoded by g.1738.peg.2954 or g.1738.peg.2339.
- D-Glycerate 2-phosphate ⇌ H2O + Phosphoenolpyruvate in the cytosol. Enolase (EC 4.2.1.11), encoded by 479437.5.2869_3.peg.
- ADP + H+ + Phosphoenolpyruvate → ATP + Pyruvate in the cytosol. Pyruvate Kinase (EC 2.7.1.40), encoded by 479437.5.1147_36.peg.
- L-lactate + NAD+ ⇌ H+ + NADH + Pyruvate in the cytosol. L-Lactate Dehydrogenase (EC 1.1.1.27), no gene assigned.
- ATP + phosphate + Pyruvate → AMP + H+ + Phosphoenolpyruvate + Diphosphate in the cytosol. Pyruvate,phosphate dikinase. (EC 2.7.9.1), encoded by g.1738.peg.1881.
- ATP + D-Tagatose 6-phosphate → ADP + H+ + D-Tagatose 1,6-biphosphate in the cytosol. Phosphofructokinase (EC 2.7.1.11), encoded by g.1738.peg.3046.
- D-Glycerate 2-phosphate ⇌ 3-Phospho-D-glycerate in the cytosol. Phosphoglycerate Mutase (EC 5.4.2.1, 5.4.2.11, 5.4.2.12), encoded by 479437.5.1830_34.peg.
- 3-Phospho-D-glycerate + ATP ⇌ 3-Phospho-D-glyceroyl phosphate + ADP in the cytosol. Phosphoglycerate Kinase (EC 2.7.2.3), encoded by 479437.5.1832_30.peg.
- 3-Phospho-D-glyceroyl phosphate + H2O → 3-Phospho-D-glycerate + H+ + phosphate in the cytosol. Acylphosphatase (EC 3.6.1.7), encoded by g.1738.peg.418.
- D-Glucose 1-phosphate ⇌ D-Glucose 6-phosphate in the cytosol. Phosphoglucomutase (EC 5.4.2.2, 5.4.2.5, 5.4.2.8), no gene assigned.
- D-Glucose 6-phosphate ⇌ beta-D-glucose 6-phosphate in the cytosol. alpha-D-Glucose 6-phosphate ketol-isomerase (EC 5.3.1.9), encoded by g.1738.peg.855.
- beta-D-glucose 6-phosphate ⇌ D-Fructose 6-phosphate in the cytosol. beta-D-Glucose 6-phosphate ketol-isomerase (EC 5.3.1.9), encoded by g.1738.peg.855.
- D-Fructose 6-phosphate + Diphosphate → D-Fructose 1,6-bisphosphate + H+ + phosphate in the cytosol. Pyrophosphate--fructose 6-phosphate 1-phosphotransferase, beta subunit (EC 2.7.1.90), encoded by 479437.5.2803_26.peg.
- D-Fructose 1,6-bisphosphate ⇌ Dihydroxyacetone phosphate + Glyceraldehyde 3-phosphate in the cytosol. Fructose-Bisphosphate Aldolase (EC 4.1.2.13), encoded by 479437.5.3066_6.peg.
- Dihydroxyacetone phosphate ⇌ Glyceraldehyde 3-phosphate in the cytosol. Triose-Phosphate Isomerase (EC 5.3.1.1), encoded by 479437.5.1831_45.peg.
- D-Fructose 1,6-bisphosphate + H2O → D-Fructose 6-phosphate + phosphate in the cytosol. Fructose-Bisphosphatase (EC 3.1.3.11), encoded by 479437.5.1526_9.peg.
- D-Glucose 6-phosphate ⇌ D-Fructose 6-phosphate in the cytosol. Glucose-6-Phosphate Isomerase (EC 5.3.1.9), encoded by 479437.5.148_27.peg.